Biosynthesis of secondary metabolites - Zymomonas mobilis subsp. pomaceae ATCC 29192 (part 1 of 2)
KEGG pathway zmp01110
Organism: Zymomonas mobilis subsp. pomaceae ATCC 29192 (Prokaryotes > Bacteria > Alphaproteobacteria > Zymomonas)
Genes are placed on KEGG's reference pathway by orthology. The organism may not use every step.
Class: Pathway map

[Valine/isoleucine biosynthesis, pyruvate => valine / 2-oxobutanoate => isoleucine (module M00019, complete in this genome)]
1. Pyruvate <=> (S)-2-Acetolactate. (S)-2-Acetolactate + CO2 <=> 2 Pyruvate (R00226, EC 2.2.1.6). Catalysed by acetolactate synthase I/II/III large subunit: Zymop_0157, Zymop_0545; acetolactate synthase I/III small subunit: Zymop_0156.
2. (S)-2-Acetolactate <=> 3-Hydroxy-3-methyl-2-oxobutanoic acid (R05071, EC 1.1.1.86). Catalysed by ketol-acid reductoisomerase: Zymop_0155.
3. 3-Hydroxy-3-methyl-2-oxobutanoic acid <=> (R)-2,3-Dihydroxy-3-methylbutanoate. (R)-2,3-Dihydroxy-3-methylbutanoate + NADP+ <=> 3-Hydroxy-3-methyl-2-oxobutanoic acid + NADPH + H+ (R04440, EC 1.1.1.86). Catalysed by ketol-acid reductoisomerase: Zymop_0155.
  Alternative to steps 2-3: (S)-2-Acetolactate => (R)-2,3-Dihydroxy-3-methylbutanoate. (R)-2,3-Dihydroxy-3-methylbutanoate + NADP+ <=> (S)-2-Acetolactate + NADPH + H+ (R04439, EC 1.1.1.86). Catalysed by ketol-acid reductoisomerase: Zymop_0155.
4. (R)-2,3-Dihydroxy-3-methylbutanoate <=> 3-Methyl-2-oxobutanoic acid. (R)-2,3-Dihydroxy-3-methylbutanoate <=> 3-Methyl-2-oxobutanoic acid + H2O (R04441, EC 4.2.1.9). Catalysed by dihydroxy-acid dehydratase: Zymop_1000.
5. 3-Methyl-2-oxobutanoic acid <=> L-Valine. L-Valine + 2-Oxoglutarate <=> 3-Methyl-2-oxobutanoic acid + L-Glutamate (R01214, EC 2.6.1.42). Catalysed by branched-chain amino acid aminotransferase: Zymop_0355.
6. New starting compound: 2-Oxobutanoate <=> (S)-2-Aceto-2-hydroxybutanoate. Pyruvate + 2-Oxobutanoate <=> (S)-2-Aceto-2-hydroxybutanoate + CO2 (R08648, EC 2.2.1.6). Catalysed by acetolactate synthase I/II/III large subunit: Zymop_0157, Zymop_0545; acetolactate synthase I/III small subunit: Zymop_0156.
7. (S)-2-Aceto-2-hydroxybutanoate <=> (R)-3-Hydroxy-3-methyl-2-oxopentanoate (R05069, EC 1.1.1.86). Catalysed by ketol-acid reductoisomerase: Zymop_0155.
8. (R)-3-Hydroxy-3-methyl-2-oxopentanoate <=> (R)-2,3-Dihydroxy-3-methylpentanoate. (R)-2,3-Dihydroxy-3-methylpentanoate + NADP+ <=> (R)-3-Hydroxy-3-methyl-2-oxopentanoate + NADPH + H+ (R05068, EC 1.1.1.86). Catalysed by ketol-acid reductoisomerase: Zymop_0155.
9. (R)-2,3-Dihydroxy-3-methylpentanoate <=> (S)-3-Methyl-2-oxopentanoic acid. (R)-2,3-Dihydroxy-3-methylpentanoate <=> (S)-3-Methyl-2-oxopentanoic acid + H2O (R05070, EC 4.2.1.9). Catalysed by dihydroxy-acid dehydratase: Zymop_1000.
10. (S)-3-Methyl-2-oxopentanoic acid <=> L-Isoleucine. L-Isoleucine + 2-Oxoglutarate <=> (S)-3-Methyl-2-oxopentanoic acid + L-Glutamate (R02199, EC 2.6.1.42). Catalysed by branched-chain amino acid aminotransferase: Zymop_0355.

[Histidine biosynthesis, PRPP => histidine (module M00026, complete in this genome)]
1. 5-Phospho-alpha-D-ribose 1-diphosphate <=> 1-(5-Phospho-D-ribosyl)-ATP. 1-(5-Phospho-D-ribosyl)-ATP + Diphosphate <=> ATP + 5-Phospho-alpha-D-ribose 1-diphosphate (R01071, EC 2.4.2.17). Catalysed by ATP phosphoribosyltransferase: Zymop_1557; ATP phosphoribosyltransferase regulatory subunit: Zymop_1431.
2. 1-(5-Phospho-D-ribosyl)-ATP <=> Phosphoribosyl-AMP. 1-(5-Phospho-D-ribosyl)-ATP + H2O <=> Phosphoribosyl-AMP + Diphosphate (R04035, EC 3.6.1.31). Catalysed by phosphoribosyl-ATP pyrophosphohydrolase: Zymop_1596.
3. Phosphoribosyl-AMP <=> 5-(5-Phospho-D-ribosylaminoformimino)-1-(5-phosphoribosyl)-imidazole-4-carboxamide. Phosphoribosyl-AMP + H2O <=> 5-(5-Phospho-D-ribosylaminoformimino)-1-(5-phosphoribosyl)-imidazole-4-carboxamide (R04037, EC 3.5.4.19). Catalysed by phosphoribosyl-AMP cyclohydrolase: Zymop_0124.
4. 5-(5-Phospho-D-ribosylaminoformimino)-1-(5-phosphoribosyl)-imidazole-4-carboxamide <=> N-(5'-Phospho-D-1'-ribulosylformimino)-5-amino-1-(5''-phospho-D-ribosyl)-4-imidazolecarboxamide (R04640, EC 5.3.1.16). Catalysed by phosphoribosylformimino-5-aminoimidazole carboxamide ribotide isomerase: Zymop_1594.
5. N-(5'-Phospho-D-1'-ribulosylformimino)-5-amino-1-(5''-phospho-D-ribosyl)-4-imidazolecarboxamide <=> D-erythro-1-(Imidazol-4-yl)glycerol 3-phosphate. N-(5'-Phospho-D-1'-ribulosylformimino)-5-amino-1-(5''-phospho-D-ribosyl)-4-imidazolecarboxamide + L-Glutamine <=> D-erythro-1-(Imidazol-4-yl)glycerol 3-phosphate + 1-(5'-Phosphoribosyl)-5-amino-4-imidazolecarboxamide + L-Glutamate (R04558, EC 4.3.2.10). Catalysed by imidazole glycerol-phosphate synthase subunit HisF: Zymop_1595; imidazole glycerol-phosphate synthase subunit HisH: Zymop_1593.
6. D-erythro-1-(Imidazol-4-yl)glycerol 3-phosphate <=> 3-(Imidazol-4-yl)-2-oxopropyl phosphate. D-erythro-1-(Imidazol-4-yl)glycerol 3-phosphate <=> 3-(Imidazol-4-yl)-2-oxopropyl phosphate + H2O (R03457, EC 4.2.1.19). Catalysed by imidazoleglycerol-phosphate dehydratase: Zymop_1592.
7. 3-(Imidazol-4-yl)-2-oxopropyl phosphate <=> L-Histidinol phosphate. L-Histidinol phosphate + 2-Oxoglutarate <=> 3-(Imidazol-4-yl)-2-oxopropyl phosphate + L-Glutamate (R03243, EC 2.6.1.9). Catalysed by histidinol-phosphate aminotransferase: Zymop_0655, Zymop_0787.
8. L-Histidinol phosphate <=> L-Histidinol. L-Histidinol phosphate + H2O <=> L-Histidinol + Orthophosphate (R03013, EC 3.1.3.15). Catalysed by histidinol-phosphatase: Zymop_1579.
9. L-Histidinol <=> L-Histidinal. L-Histidinol + NAD+ <=> L-Histidinal + NADH + H+ (R03012, EC 1.1.1.23). Catalysed by histidinol dehydrogenase: Zymop_1556.
10. L-Histidinal <=> L-Histidine. L-Histidinal + H2O + NAD+ <=> L-Histidine + NADH + H+ (R01163, EC 1.1.1.23). Catalysed by histidinol dehydrogenase: Zymop_1556.

[Shikimate pathway, phosphoenolpyruvate + erythrose-4P => chorismate (module M00022, complete in this genome)]
1. Phosphoenolpyruvate + D-Erythrose 4-phosphate <=> 2-Dehydro-3-deoxy-D-arabino-heptonate 7-phosphate. Phosphoenolpyruvate + D-Erythrose 4-phosphate + H2O <=> 2-Dehydro-3-deoxy-D-arabino-heptonate 7-phosphate + Orthophosphate (R01826, EC 2.5.1.54). Catalysed by 3-deoxy-7-phosphoheptulonate synthase: Zymop_0982.
2. 2-Dehydro-3-deoxy-D-arabino-heptonate 7-phosphate <=> 3-Dehydroquinate. 2-Dehydro-3-deoxy-D-arabino-heptonate 7-phosphate <=> 3-Dehydroquinate + Orthophosphate (R03083, EC 4.2.3.4). Catalysed by 3-dehydroquinate synthase: Zymop_0626.
3. 3-Dehydroquinate <=> 3-Dehydroshikimate. 3-Dehydroquinate <=> 3-Dehydroshikimate + H2O (R03084, EC 4.2.1.10). Catalysed by 3-dehydroquinate dehydratase II: Zymop_0505.
4. 3-Dehydroshikimate <=> Shikimate. Shikimate + NADP+ <=> 3-Dehydroshikimate + NADPH + H+ (R02413, EC 1.1.1.25). Catalysed by shikimate dehydrogenase: Zymop_1159.
5. Shikimate <=> Shikimate 3-phosphate. ATP + Shikimate <=> ADP + Shikimate 3-phosphate (R02412, EC 2.7.1.71). Catalysed by shikimate kinase: Zymop_0625.
6. Shikimate 3-phosphate <=> 5-O-(1-Carboxyvinyl)-3-phosphoshikimate. Phosphoenolpyruvate + Shikimate 3-phosphate <=> Orthophosphate + 5-O-(1-Carboxyvinyl)-3-phosphoshikimate (R03460, EC 2.5.1.19). Catalysed by 3-phosphoshikimate 1-carboxyvinyltransferase: Zymop_1334.
7. 5-O-(1-Carboxyvinyl)-3-phosphoshikimate <=> Chorismate. 5-O-(1-Carboxyvinyl)-3-phosphoshikimate <=> Chorismate + Orthophosphate (R01714, EC 4.2.3.5). Catalysed by chorismate synthase: Zymop_1423.

[Tryptophan biosynthesis, chorismate => tryptophan (module M00023, complete in this genome)]
1. Chorismate <=> Anthranilate. Chorismate + Ammonia <=> Anthranilate + Pyruvate + H2O (R00985, EC 4.1.3.27). Catalysed by anthranilate synthase component I: Zymop_0749; anthranilate synthase component II: Zymop_0969. Alternatively: Chorismate + L-Glutamine <=> Anthranilate + Pyruvate + L-Glutamate (R00986, EC 4.1.3.27). Catalysed by anthranilate synthase component I: Zymop_0749; anthranilate synthase component II: Zymop_0969.
2. Anthranilate <=> N-(5-Phospho-D-ribosyl)anthranilate. N-(5-Phospho-D-ribosyl)anthranilate + Diphosphate <=> Anthranilate + 5-Phospho-alpha-D-ribose 1-diphosphate (R01073, EC 2.4.2.18). Catalysed by anthranilate phosphoribosyltransferase: Zymop_0970.
3. N-(5-Phospho-D-ribosyl)anthranilate <=> 1-(2-Carboxyphenylamino)-1-deoxy-D-ribulose 5-phosphate (R03509, EC 5.3.1.24). Catalysed by phosphoribosylanthranilate isomerase: Zymop_0633.
4. 1-(2-Carboxyphenylamino)-1-deoxy-D-ribulose 5-phosphate <=> Indoleglycerol phosphate. 1-(2-Carboxyphenylamino)-1-deoxy-D-ribulose 5-phosphate <=> Indoleglycerol phosphate + CO2 + H2O (R03508, EC 4.1.1.48). Catalysed by indole-3-glycerol phosphate synthase: Zymop_0671.
5. Indoleglycerol phosphate <=> L-Tryptophan. L-Serine + Indoleglycerol phosphate <=> L-Tryptophan + D-Glyceraldehyde 3-phosphate + H2O (R02722, EC 4.2.1.20). Catalysed by tryptophan synthase alpha chain: Zymop_0635; tryptophan synthase beta chain: Zymop_0634.

[Threonine biosynthesis, aspartate => homoserine => threonine (module M00018, complete in this genome)]
1. L-Aspartate <=> 4-Phospho-L-aspartate. ATP + L-Aspartate <=> ADP + 4-Phospho-L-aspartate (R00480, EC 2.7.2.4). Catalysed by aspartate kinase: Zymop_1462.
2. 4-Phospho-L-aspartate <=> L-Aspartate 4-semialdehyde. L-Aspartate 4-semialdehyde + Orthophosphate + NADP+ <=> 4-Phospho-L-aspartate + NADPH + H+ (R02291, EC 1.2.1.11). Catalysed by aspartate-semialdehyde dehydrogenase: Zymop_1659.
3. L-Aspartate 4-semialdehyde <=> L-Homoserine. L-Homoserine + NAD+ <=> L-Aspartate 4-semialdehyde + NADH + H+ (R01773, EC 1.1.1.3). Catalysed by homoserine dehydrogenase: Zymop_0735. Alternatively: L-Homoserine + NADP+ <=> L-Aspartate 4-semialdehyde + NADPH + H+ (R01775, EC 1.1.1.3). Catalysed by homoserine dehydrogenase: Zymop_0735.
4. L-Homoserine <=> O-Phospho-L-homoserine. ATP + L-Homoserine <=> ADP + O-Phospho-L-homoserine (R01771, EC 2.7.1.39). Catalysed by homoserine kinase type II: Zymop_1511.
5. O-Phospho-L-homoserine <=> L-Threonine. O-Phospho-L-homoserine + H2O <=> L-Threonine + Orthophosphate (R01466, EC 4.2.3.1). Catalysed by threonine synthase: Zymop_1229.

[Leucine biosynthesis, 2-oxoisovalerate => 2-oxoisocaproate (module M00432, complete in this genome)]
1. 3-Methyl-2-oxobutanoic acid + Acetyl-CoA <=> alpha-Isopropylmalate. alpha-Isopropylmalate + CoA <=> Acetyl-CoA + 3-Methyl-2-oxobutanoic acid + H2O (R01213, EC 2.3.3.13). Catalysed by 2-isopropylmalate synthase: Zymop_0364.
2. alpha-Isopropylmalate <=> (2R,3S)-3-Isopropylmalate. alpha-Isopropylmalate <=> 2-Isopropylmaleate + H2O (R03968, EC 4.2.1.33). Catalysed by 3-isopropylmalate/(R)-2-methylmalate dehydratase large subunit: Zymop_1121; 3-isopropylmalate/(R)-2-methylmalate dehydratase small subunit: Zymop_1120. Then: (2R,3S)-3-Isopropylmalate <=> 2-Isopropylmaleate + H2O (R04001, EC 4.2.1.33). Catalysed by 3-isopropylmalate/(R)-2-methylmalate dehydratase large subunit: Zymop_1121; 3-isopropylmalate/(R)-2-methylmalate dehydratase small subunit: Zymop_1120.
3. (2R,3S)-3-Isopropylmalate => 4-Methyl-2-oxopentanoate. (2R,3S)-3-Isopropylmalate + NAD+ <=> (2S)-2-Isopropyl-3-oxosuccinate + NADH + H+ (R04426, EC 1.1.1.85). Catalysed by 3-isopropylmalate dehydrogenase: Zymop_0553. Then: 4-Methyl-2-oxopentanoate + CO2 <=> (2S)-2-Isopropyl-3-oxosuccinate (R01652). Non-enzymatic.

[Phenylalanine biosynthesis, chorismate => phenylpyruvate => phenylalanine (module M00024, complete in this genome)]
1. Chorismate <=> Prephenate (R01715, EC 5.4.99.5). Catalysed by chorismate mutase: Zymop_0654.
2. Prephenate <=> Phenylpyruvate. Prephenate <=> Phenylpyruvate + H2O + CO2 (R01373, EC 4.2.1.51). Catalysed by prephenate dehydratase: Zymop_1438.
3. Phenylpyruvate <=> L-Phenylalanine. L-Phenylalanine + 2-Oxoglutarate <=> Phenylpyruvate + L-Glutamate (R00694, EC 2.6.1.1, 2.6.1.57, 2.6.1.9). Catalysed by aspartate aminotransferase: Zymop_0855; histidinol-phosphate aminotransferase: Zymop_0655, Zymop_0787; aromatic-amino-acid transaminase: Zymop_0331.

[Tyrosine biosynthesis, chorismate => arogenate => tyrosine (module M00040, complete in this genome)]
1. Chorismate <=> Prephenate. Reaction R01715 (Zymop_0654), as in step 1 of module M00024.
2. Prephenate <=> L-Arogenate. Oxaloacetate + L-Arogenate <=> L-Aspartate + Prephenate (R01731, EC 2.6.1.57). Catalysed by aromatic-amino-acid transaminase: Zymop_0331.
3. L-Arogenate <=> L-Tyrosine. L-Arogenate + NAD+ <=> L-Tyrosine + CO2 + NADH + H+ (R00732, EC 1.3.1.43). Catalysed by cyclohexadieny/prephenate dehydrogenase: Zymop_0788.

[Cysteine biosynthesis, serine => cysteine (module M00021, complete in this genome)]
1. L-Serine <=> O-Acetyl-L-serine. L-Serine + Acetyl-CoA <=> O-Acetyl-L-serine + CoA (R00586, EC 2.3.1.30). Catalysed by serine O-acetyltransferase: Zymop_1387.
2. O-Acetyl-L-serine + Hydrogen sulfide <=> L-Cysteine. O-Acetyl-L-serine + Hydrogen sulfide <=> L-Cysteine + Acetate (R00897, EC 2.5.1.47). Catalysed by cysteine synthase: Zymop_0443, Zymop_0496.

[Riboflavin biosynthesis, plants and bacteria, GTP => riboflavin/FMN/FAD (module M00125, partly present)]
1. GTP <=> 2,5-Diamino-6-(5-phospho-D-ribosylamino)pyrimidin-4(3H)-one. GTP + 4 H2O <=> Formate + 2,5-Diamino-6-(5-phospho-D-ribosylamino)pyrimidin-4(3H)-one + 2 Orthophosphate (R00425, EC 3.5.4.25). Catalysed by GTP cyclohydrolase II: Zymop_1420; 3,4-dihydroxy 2-butanone 4-phosphate synthase / GTP cyclohydrolase II: Zymop_0744.
2. 2,5-Diamino-6-(5-phospho-D-ribosylamino)pyrimidin-4(3H)-one <=> 5-Amino-6-(5'-phosphoribosylamino)uracil. 2,5-Diamino-6-(5-phospho-D-ribosylamino)pyrimidin-4(3H)-one + H2O <=> 5-Amino-6-(5'-phosphoribosylamino)uracil + Ammonia (R03459, EC 3.5.4.26). Catalysed by diaminohydroxyphosphoribosylaminopyrimidine deaminase / 5-amino-6-(5-phosphoribosylamino)uracil reductase: Zymop_0742.
3. 5-Amino-6-(5'-phosphoribosylamino)uracil <=> 5-Amino-6-(5'-phospho-D-ribitylamino)uracil. 5-Amino-6-(5'-phospho-D-ribitylamino)uracil + NADP+ <=> 5-Amino-6-(5'-phosphoribosylamino)uracil + NADPH + H+ (R03458, EC 1.1.1.193). Catalysed by diaminohydroxyphosphoribosylaminopyrimidine deaminase / 5-amino-6-(5-phosphoribosylamino)uracil reductase: Zymop_0742.
4. 5-Amino-6-(5'-phospho-D-ribitylamino)uracil <=> 5-Amino-6-(1-D-ribitylamino)uracil. Reaction R07280. No gene is listed for this step.
5. New starting compound: D-Ribulose 5-phosphate <=> L-3,4-Dihydroxybutan-2-one 4-phosphate. D-Ribulose 5-phosphate <=> L-3,4-Dihydroxybutan-2-one 4-phosphate + Formate (R07281, EC 4.1.99.12). Catalysed by 3,4-dihydroxy 2-butanone 4-phosphate synthase / GTP cyclohydrolase II: Zymop_0744.
6. 5-Amino-6-(1-D-ribitylamino)uracil + L-3,4-Dihydroxybutan-2-one 4-phosphate <=> 6,7-Dimethyl-8-(D-ribityl)lumazine. 5-Amino-6-(1-D-ribitylamino)uracil + L-3,4-Dihydroxybutan-2-one 4-phosphate <=> 6,7-Dimethyl-8-(D-ribityl)lumazine + 2 H2O + Orthophosphate (R04457, EC 2.5.1.78). Catalysed by 6,7-dimethyl-8-ribityllumazine synthase: Zymop_0745.
7. 6,7-Dimethyl-8-(D-ribityl)lumazine <=> Riboflavin. 2 6,7-Dimethyl-8-(D-ribityl)lumazine <=> Riboflavin + 5-Amino-6-(1-D-ribitylamino)uracil (R00066, EC 2.5.1.9). Catalysed by riboflavin synthase: Zymop_0743.
8. Riboflavin <=> FMN. ATP + Riboflavin <=> ADP + FMN (R00549, EC 2.7.1.26). Catalysed by riboflavin kinase / FMN adenylyltransferase: Zymop_0868.
9. FMN <=> FAD. ATP + FMN <=> Diphosphate + FAD (R00161, EC 2.7.7.2). Catalysed by riboflavin kinase / FMN adenylyltransferase: Zymop_0868.

[Heme biosynthesis, plants and bacteria, glutamate => heme (module M00121, partly present)]
1. L-Glutamate <=> L-Glutamyl-tRNA(Glu). tRNA(Glu) + L-Glutamate + ATP <=> L-Glutamyl-tRNA(Glu) + Diphosphate + AMP (R05578, EC 6.1.1.17). Catalysed by glutamyl-tRNA synthetase: Zymop_0367, Zymop_1182.
2. L-Glutamyl-tRNA(Glu) <=> (S)-4-Amino-5-oxopentanoate. Reaction R04109. No gene is listed for this step.
3. (S)-4-Amino-5-oxopentanoate <=> 5-Aminolevulinate. Reaction R02272. No gene is listed for this step.
4. 5-Aminolevulinate <=> Porphobilinogen. 2 5-Aminolevulinate <=> Porphobilinogen + 2 H2O (R00036, EC 4.2.1.24). Catalysed by porphobilinogen synthase: Zymop_1240.
5. Porphobilinogen <=> Hydroxymethylbilane. 4 Porphobilinogen + H2O <=> Hydroxymethylbilane + 4 Ammonia (R00084, EC 2.5.1.61). Catalysed by hydroxymethylbilane synthase: Zymop_1218.
6. Hydroxymethylbilane <=> Uroporphyrinogen III. Hydroxymethylbilane <=> Uroporphyrinogen III + H2O (R03165, EC 4.2.1.75). Catalysed by uroporphyrinogen-III synthase: Zymop_1219.
7. Uroporphyrinogen III <=> Coproporphyrinogen III. Uroporphyrinogen III <=> Coproporphyrinogen III + 4 CO2 (R03197, EC 4.1.1.37). Catalysed by uroporphyrinogen decarboxylase: Zymop_1164.
8. Coproporphyrinogen III <=> Protoporphyrinogen IX. Coproporphyrinogen III + Oxygen <=> Protoporphyrinogen IX + 2 CO2 + 2 H2O (R03220, EC 1.3.3.3). Catalysed by coproporphyrinogen III oxidase: Zymop_0319. Alternatively: Coproporphyrinogen III + 2 S-Adenosyl-L-methionine <=> Protoporphyrinogen IX + 2 CO2 + 2 L-Methionine + 2 5'-Deoxyadenosine (R06895, EC 1.3.98.3). Catalysed by oxygen-independent coproporphyrinogen III oxidase: Zymop_1697.
9. Protoporphyrinogen IX => Protoporphyrin. Protoporphyrinogen IX + 3 Acceptor <=> Protoporphyrin + 3 Reduced acceptor (R12605, EC 1.3.99.-). Catalysed by protoporphyrinogen IX oxidase: Zymop_1165.
10. Protoporphyrin <=> Heme. Protoporphyrin + Fe2+ <=> Heme + 2 H+ (R00310, EC 4.98.1.1). Catalysed by protoporphyrin/coproporphyrin ferrochelatase: Zymop_0884.

[C5 isoprenoid biosynthesis, non-mevalonate pathway (module M00096, partly present)]
1. D-Glyceraldehyde 3-phosphate + Pyruvate <=> 1-Deoxy-D-xylulose 5-phosphate. Pyruvate + D-Glyceraldehyde 3-phosphate <=> 1-Deoxy-D-xylulose 5-phosphate + CO2 (R05636, EC 2.2.1.7). Catalysed by 1-deoxy-D-xylulose-5-phosphate synthase: Zymop_0074, Zymop_1513.
2. 1-Deoxy-D-xylulose 5-phosphate <=> 2-C-Methyl-D-erythritol 4-phosphate. 2-C-Methyl-D-erythritol 4-phosphate + NADP+ <=> 1-Deoxy-D-xylulose 5-phosphate + NADPH + H+ (R05688, EC 1.1.1.267). Catalysed by 1-deoxy-D-xylulose-5-phosphate reductoisomerase: Zymop_0147.
3. 2-C-Methyl-D-erythritol 4-phosphate <=> 4-(Cytidine 5'-diphospho)-2-C-methyl-D-erythritol. 2-C-Methyl-D-erythritol 4-phosphate + CTP <=> 4-(Cytidine 5'-diphospho)-2-C-methyl-D-erythritol + Diphosphate (R05633, EC 2.7.7.60). Catalysed by 2-C-methyl-D-erythritol 4-phosphate cytidylyltransferase / 2-C-methyl-D-erythritol 2,4-cyclodiphosphate synthase: Zymop_0168.
4. 4-(Cytidine 5'-diphospho)-2-C-methyl-D-erythritol <=> 2-Phospho-4-(cytidine 5'-diphospho)-2-C-methyl-D-erythritol. 4-(Cytidine 5'-diphospho)-2-C-methyl-D-erythritol + ATP <=> 2-Phospho-4-(cytidine 5'-diphospho)-2-C-methyl-D-erythritol + ADP (R05634, EC 2.7.1.148). Catalysed by 4-diphosphocytidyl-2-C-methyl-D-erythritol kinase: Zymop_0119.
5. 2-Phospho-4-(cytidine 5'-diphospho)-2-C-methyl-D-erythritol <=> 2-C-Methyl-D-erythritol 2,4-cyclodiphosphate. 2-Phospho-4-(cytidine 5'-diphospho)-2-C-methyl-D-erythritol <=> 2-C-Methyl-D-erythritol 2,4-cyclodiphosphate + CMP (R05637, EC 4.6.1.12). Catalysed by 2-C-methyl-D-erythritol 4-phosphate cytidylyltransferase / 2-C-methyl-D-erythritol 2,4-cyclodiphosphate synthase: Zymop_0168.
6. 2-C-Methyl-D-erythritol 2,4-cyclodiphosphate <=> 1-Hydroxy-2-methyl-2-butenyl 4-diphosphate. 2-C-Methyl-D-erythritol 2,4-cyclodiphosphate + 2 Reduced ferredoxin <=> 1-Hydroxy-2-methyl-2-butenyl 4-diphosphate + H2O + 2 Oxidized ferredoxin (R08689, EC 1.17.7.1). Catalysed by (E)-4-hydroxy-3-methylbut-2-enyl-diphosphate synthase: Zymop_0988. Alternatively: 1-Hydroxy-2-methyl-2-butenyl 4-diphosphate + H2O + Oxidized flavodoxin <=> 2-C-Methyl-D-erythritol 2,4-cyclodiphosphate + Reduced flavodoxin (R10859, EC 1.17.7.3). Catalysed by (E)-4-hydroxy-3-methylbut-2-enyl-diphosphate synthase: Zymop_0988.
7. 1-Hydroxy-2-methyl-2-butenyl 4-diphosphate <=> Isopentenyl diphosphate. 1-Hydroxy-2-methyl-2-butenyl 4-diphosphate + 2 Reduced ferredoxin + 2 H+ <=> Isopentenyl diphosphate + 2 Oxidized ferredoxin + H2O (R05884, EC 1.17.7.4). Catalysed by 4-hydroxy-3-methylbut-2-en-1-yl diphosphate reductase: Zymop_0390.
8. Isopentenyl diphosphate <=> Dimethylallyl diphosphate. Reaction R01123. No gene is listed for this step.

[Lysine biosynthesis, DAP aminotransferase pathway, aspartate => lysine (module M00527, partly present)]
1. L-Aspartate <=> 4-Phospho-L-aspartate. Reaction R00480 (Zymop_1462), as in step 1 of module M00018.
2. 4-Phospho-L-aspartate <=> L-Aspartate 4-semialdehyde. Reaction R02291 (Zymop_1659), as in step 2 of module M00018.
3. L-Aspartate 4-semialdehyde <=> (2S,4S)-4-Hydroxy-2,3,4,5-tetrahydrodipicolinate. L-Aspartate 4-semialdehyde + Pyruvate <=> (2S,4S)-4-Hydroxy-2,3,4,5-tetrahydrodipicolinate + H2O (R10147, EC 4.3.3.7). Catalysed by 4-hydroxy-tetrahydrodipicolinate synthase: Zymop_0519.
4. (2S,4S)-4-Hydroxy-2,3,4,5-tetrahydrodipicolinate <=> 2,3,4,5-Tetrahydrodipicolinate. 2,3,4,5-Tetrahydrodipicolinate + NAD+ + H2O <=> (2S,4S)-4-Hydroxy-2,3,4,5-tetrahydrodipicolinate + NADH + H+ (R04198, EC 1.17.1.8). Catalysed by 4-hydroxy-tetrahydrodipicolinate reductase: Zymop_0531. Alternatively: 2,3,4,5-Tetrahydrodipicolinate + NADP+ + H2O <=> (2S,4S)-4-Hydroxy-2,3,4,5-tetrahydrodipicolinate + NADPH + H+ (R04199, EC 1.17.1.8). Catalysed by 4-hydroxy-tetrahydrodipicolinate reductase: Zymop_0531.
5. 2,3,4,5-Tetrahydrodipicolinate <=> LL-2,6-Diaminoheptanedioate. Reaction R07613. No gene is listed for this step.
6. LL-2,6-Diaminoheptanedioate <=> meso-2,6-Diaminoheptanedioate (R02735, EC 5.1.1.7). Catalysed by diaminopimelate epimerase: Zymop_0214.
7. meso-2,6-Diaminoheptanedioate <=> L-Lysine. meso-2,6-Diaminoheptanedioate <=> L-Lysine + CO2 (R00451, EC 4.1.1.20). Catalysed by diaminopimelate decarboxylase: Zymop_1360.

[Ubiquinone biosynthesis, prokaryotes, chorismate (+ polyprenyl-PP) => ubiquinol (module M00117, partly present)]
1. Chorismate <=> 4-Hydroxybenzoate. Reaction R01302. No gene is listed for this step.
2. 4-Hydroxybenzoate + all-trans-Polyprenyl diphosphate <=> 4-Hydroxy-3-polyprenylbenzoate. all-trans-Polyprenyl diphosphate + 4-Hydroxybenzoate <=> 4-Hydroxy-3-polyprenylbenzoate + Diphosphate (R05000, EC 2.5.1.39). Catalysed by 4-hydroxybenzoate polyprenyltransferase: Zymop_1647.
3. 4-Hydroxy-3-polyprenylbenzoate <=> 2-Polyprenylphenol. Reaction R04985. No gene is listed for this step.
4. 2-Polyprenylphenol <=> 2-Polyprenyl-6-hydroxyphenol. Reaction R08768. No gene is listed for this step.
5. 2-Polyprenyl-6-hydroxyphenol <=> 2-Polyprenyl-6-methoxyphenol. 2-Polyprenyl-6-hydroxyphenol + S-Adenosyl-L-methionine <=> 2-Polyprenyl-6-methoxyphenol + S-Adenosyl-L-homocysteine (R08769, EC 2.1.1.222). Catalysed by 2-polyprenyl-6-hydroxyphenyl methylase / 3-demethylubiquinone-9 3-methyltransferase: Zymop_1461.
6. 2-Polyprenyl-6-methoxyphenol <=> 2-Methoxy-6-all-trans-polyprenyl-1,4-benzoquinol. 2-Polyprenyl-6-methoxyphenol + Oxygen <=> 2-Methoxy-6-all-trans-polyprenyl-1,4-benzoquinol + H2O (R12658, EC 1.14.13.-). Catalysed by 2-octaprenyl-6-methoxyphenol hydroxylase: Zymop_1413.
7. 2-Methoxy-6-all-trans-polyprenyl-1,4-benzoquinol <=> 5-Methoxy-2-methyl-3-(all-trans-polyprenyl)benzene-1,4-diol. S-Adenosyl-L-methionine + 2-Methoxy-6-all-trans-polyprenyl-1,4-benzoquinol <=> S-Adenosyl-L-homocysteine + 5-Methoxy-2-methyl-3-(all-trans-polyprenyl)benzene-1,4-diol (R09737, EC 2.1.1.201). Catalysed by demethylmenaquinone methyltransferase / 2-methoxy-6-polyprenyl-1,4-benzoquinol methylase: Zymop_0113.
8. 5-Methoxy-2-methyl-3-(all-trans-polyprenyl)benzene-1,4-diol <=> 3-Demethylubiquinol. 5-Methoxy-2-methyl-3-(all-trans-polyprenyl)benzene-1,4-diol + Reduced acceptor + Oxygen <=> 3-Demethylubiquinol + Acceptor + H2O (R12067, EC 1.14.99.60). Catalysed by 3-demethoxyubiquinol 3-hydroxylase: Zymop_1447.
9. 3-Demethylubiquinol <=> Ubiquinol. S-Adenosyl-L-methionine + 3-Demethylubiquinol <=> S-Adenosyl-L-homocysteine + Ubiquinol (R12657, EC 2.1.1.64). Catalysed by 2-polyprenyl-6-hydroxyphenyl methylase / 3-demethylubiquinone-9 3-methyltransferase: Zymop_1461.

[Siroheme biosynthesis, glutamyl-tRNA => siroheme (module M00846, partly present)]
1. L-Glutamyl-tRNA(Glu) <=> (S)-4-Amino-5-oxopentanoate. Reaction R04109. No gene is listed for this step.
2. (S)-4-Amino-5-oxopentanoate <=> 5-Aminolevulinate. Reaction R02272. No gene is listed for this step.
3. 5-Aminolevulinate <=> Porphobilinogen. Reaction R00036 (Zymop_1240), as in step 4 of module M00121.
4. Porphobilinogen <=> Hydroxymethylbilane. Reaction R00084 (Zymop_1218), as in step 5 of module M00121.
5. Hydroxymethylbilane <=> Uroporphyrinogen III. Reaction R03165 (Zymop_1219), as in step 6 of module M00121.
6. Uroporphyrinogen III <=> Precorrin 2. 2 S-Adenosyl-L-methionine + Uroporphyrinogen III <=> 2 S-Adenosyl-L-homocysteine + Precorrin 2 (R03194, EC 2.1.1.107). Catalysed by uroporphyrin-III C-methyltransferase / precorrin-2 dehydrogenase / sirohydrochlorin ferrochelatase: Zymop_1084; uroporphyrin-III C-methyltransferase: Zymop_0054.
7. Precorrin 2 <=> Sirohydrochlorin. Precorrin 2 + NAD+ <=> Sirohydrochlorin + NADH + H+ (R03947, EC 1.3.1.76). Catalysed by uroporphyrin-III C-methyltransferase / precorrin-2 dehydrogenase / sirohydrochlorin ferrochelatase: Zymop_1084.
8. Sirohydrochlorin <=> Siroheme. Siroheme + 2 H+ <=> Fe2+ + Sirohydrochlorin (R02864, EC 4.99.1.4). Catalysed by uroporphyrin-III C-methyltransferase / precorrin-2 dehydrogenase / sirohydrochlorin ferrochelatase: Zymop_1084.

[Ubiquinone biosynthesis, O2-independent, prokaryotes, chorismate (+ polyprenyl-PP) => ubiquinol (module M00989, partly present)]
1. Chorismate <=> 4-Hydroxybenzoate. Reaction R01302. No gene is listed for this step.
2. 4-Hydroxybenzoate + all-trans-Polyprenyl diphosphate <=> 4-Hydroxy-3-polyprenylbenzoate. Reaction R05000 (Zymop_1647), as in step 2 of module M00117.
3. 4-Hydroxy-3-polyprenylbenzoate <=> 2-Polyprenylphenol. Reaction R04985. No gene is listed for this step.
4. 2-Polyprenylphenol <=> 2-Polyprenyl-6-hydroxyphenol. 2-Polyprenylphenol + Prephenate + Acceptor <=> 2-Polyprenyl-6-hydroxyphenol + Phenylpyruvate + CO2 + Reduced acceptor (R13439, EC 1.97.1.15). Catalysed by 2-(all-trans-polyprenyl)phenol 6-hydroxylase (prephenate) UbiV: Zymop_1196.
5. 2-Polyprenyl-6-hydroxyphenol <=> 2-Polyprenyl-6-methoxyphenol. Reaction R08769 (Zymop_1461), as in step 5 of module M00117.
6. 2-Polyprenyl-6-methoxyphenol <=> 2-Methoxy-6-all-trans-polyprenyl-1,4-benzoquinol. 2-Polyprenyl-6-methoxyphenol + Prephenate + Acceptor <=> 2-Methoxy-6-all-trans-polyprenyl-1,4-benzoquinol + Phenylpyruvate + CO2 + Reduced acceptor (R13440, EC 1.97.1.15). Catalysed by 2-(all-trans-polyprenyl)phenol 6-hydroxylase (prephenate) UbiV: Zymop_1196.
7. 2-Methoxy-6-all-trans-polyprenyl-1,4-benzoquinol <=> 5-Methoxy-2-methyl-3-(all-trans-polyprenyl)benzene-1,4-diol. Reaction R09737 (Zymop_0113), as in step 7 of module M00117.
8. 5-Methoxy-2-methyl-3-(all-trans-polyprenyl)benzene-1,4-diol <=> 3-Demethylubiquinol. 5-Methoxy-2-methyl-3-(all-trans-polyprenyl)benzene-1,4-diol + Prephenate + Acceptor <=> 3-Demethylubiquinol + Phenylpyruvate + CO2 + Reduced acceptor (R13441, EC 1.97.1.15). Catalysed by 2-(all-trans-polyprenyl)phenol 6-hydroxylase (prephenate) UbiV: Zymop_1196.
9. 3-Demethylubiquinol <=> Ubiquinol. Reaction R12657 (Zymop_1461), as in step 9 of module M00117.

[Ornithine-ammonia cycle (module M00978, partly present)]
1. Ammonia <=> L-Glutamine. ATP + L-Glutamate + Ammonia <=> ADP + Orthophosphate + L-Glutamine (R00253, EC 6.3.1.2). Catalysed by glutamine synthetase: Zymop_0724.
2. L-Glutamine <=> Carbamoyl phosphate. 2 ATP + L-Glutamine + HCO3- + H2O <=> 2 ADP + Orthophosphate + L-Glutamate + Carbamoyl phosphate (R00575, EC 6.3.5.5). Catalysed by carbamoyl-phosphate synthase large subunit: Zymop_1494; carbamoyl-phosphate synthase small subunit: Zymop_1493.
3. Carbamoyl phosphate <=> L-Citrulline. Carbamoyl phosphate + L-Ornithine <=> Orthophosphate + L-Citrulline (R01398, EC 2.1.3.3). Catalysed by ornithine carbamoyltransferase: Zymop_0798.
4. L-Citrulline <=> N-(L-Arginino)succinate. ATP + L-Citrulline + L-Aspartate <=> AMP + Diphosphate + N-(L-Arginino)succinate (R01954, EC 6.3.4.5). Catalysed by argininosuccinate synthase: Zymop_0246.
5. N-(L-Arginino)succinate <=> L-Arginine. N-(L-Arginino)succinate <=> Fumarate + L-Arginine (R01086, EC 4.3.2.1). Catalysed by argininosuccinate lyase: Zymop_1362.
6. L-Arginine <=> CO2 + Ammonia. Reaction R13308. No gene is listed for this step.

[C10-C20 isoprenoid biosynthesis, bacteria (module M00364, partly present)]
1. Dimethylallyl diphosphate + Isopentenyl diphosphate <=> Geranyl diphosphate. Dimethylallyl diphosphate + Isopentenyl diphosphate <=> Diphosphate + Geranyl diphosphate (R01658, EC 2.5.1.1). Catalysed by farnesyl diphosphate synthase: Zymop_0410.
2. Geranyl diphosphate + Isopentenyl diphosphate <=> trans,trans-Farnesyl diphosphate. Geranyl diphosphate + Isopentenyl diphosphate <=> Diphosphate + trans,trans-Farnesyl diphosphate (R02003, EC 2.5.1.10). Catalysed by farnesyl diphosphate synthase: Zymop_0410.
3. trans,trans-Farnesyl diphosphate + Isopentenyl diphosphate <=> Geranylgeranyl diphosphate. Reaction R02061. No gene is listed for this step.

[Further reactions]
  2-Phosphoglycolate <=> Glycolate. 2-Phosphoglycolate + H2O <=> Glycolate + Orthophosphate (R01334, EC 3.1.3.18). Catalysed by phosphoglycolate phosphatase: Zymop_0720.
  Hydrogen peroxide <=> Oxygen. 2 Hydrogen peroxide <=> Oxygen + 2 H2O (R00009, EC 1.11.1.6). Catalysed by catalase: Zymop_0349.
  Glycine <=> L-Serine. 5,10-Methylenetetrahydrofolate + Glycine + H2O <=> Tetrahydrofolate + L-Serine (R00945, EC 2.1.2.1). Catalysed by glycine hydroxymethyltransferase: Zymop_0102.
  Glycine <=> Ammonia. Glycine + Tetrahydrofolate + NAD+ <=> 5,10-Methylenetetrahydrofolate + Ammonia + CO2 + NADH + H+ (R01221, EC 1.4.1.27). Catalysed by dihydrolipoyl dehydrogenase: Zymop_0706.
  Demethylmenaquinol <=> Menaquinol. Demethylmenaquinol + S-Adenosyl-L-methionine <=> Menaquinol + S-Adenosyl-L-homocysteine (R09736, EC 2.1.1.163). Catalysed by demethylmenaquinone methyltransferase / 2-methoxy-6-polyprenyl-1,4-benzoquinol methylase: Zymop_0113.
  D-Mannose 6-phosphate <=> D-Mannose 1-phosphate (R01818, EC 5.4.2.8). Catalysed by phosphomannomutase: Zymop_0856.
  D-Mannose 1-phosphate <=> GDP-mannose. GTP + D-Mannose 1-phosphate <=> Diphosphate + GDP-mannose (R00885, EC 2.7.7.13). Catalysed by mannose-1-phosphate guanylyltransferase: Zymop_0075.
  Glycine <=> 5-Aminolevulinate. Succinyl-CoA + Glycine <=> 5-Aminolevulinate + CoA + CO2 (R00830, EC 2.3.1.37). Catalysed by 5-aminolevulinate synthase: Zymop_0104.
